One subsystem of 1496.5035.PATRIC.KEGGprot.bhi (csbl/cdifficile_diet_interactions), a genome-scale metabolic model of an organism or community that the file does not name: 28 reactions and 65 genes.
The model file names no subsystems; reactions are grouped by the subsystem or pathway that their identifiers have in BiGG, VMH, KEGG or MetaCyc, so a group may be only a fragment of its pathway.
Identifiers like cdf:CD630_26670 are KEGG genes, often of other species, which seem to stand in for this genome's matching genes.

1. Protein-N(pai)-phosphohistidine:sugar N(pai)-phosphotransferase, EC 2.7.1.69
   Protein N-pros-phosphohistidine + ALPHA-D-GLUCOSE <-> Protein histidine + 6-O-phosphonato-alpha-D-glucopyranose  (cytosol)
   Genes: cdf:CD630_26670 or cdc:CD196_2815 or cdc:CD196_2357 or cdf:CD630_25100 or vta:B1055 or cdc:CD196_2894 or cdc:CD196_2845 or cdc:CD196_1199 or cdf:CD630_30300

2. Protein-N(pai)-phosphohistidine:sugar N(pai)-phosphotransferase, EC 2.7.1.69
   Salicin + Protein N-pros-phosphohistidine <-> Salicin-6P + Protein histidine  (cytosol)
   Genes: cdc:CD196_2815 or cdc:CD196_2357 or cdc:CD196_2894 or sod:Sant_P0089 or cdc:CD196_2845

3. Salicin 6-phosphate glucohydrolase, EC 3.2.1.86
   Salicin-6P + H2O <-> Saligenin + beta-D-Glucose 6-phosphate  (cytosol)
   Genes: cdc:CD196_0767 or cdc:CD196_2871 or cdc:CD196_2887 or cdc:CD196_2927 or cdc:CD196_2921 or cdc:CD196_2907 or cdc:CD196_0374 or cdc:CD196_2731

4. Arbutin 6-phosphate glucohydrolase, EC 3.2.1.86
   Arbutin-6P + H2O <-> Quinol + beta-D-Glucose 6-phosphate  (cytosol)
   Genes: cdc:CD196_0767 or cdc:CD196_2871 or cdc:CD196_2887 or cdc:CD196_2927 or cdc:CD196_2921 or cdc:CD196_2907 or cdc:CD196_0374 or cdc:CD196_2731

5. Glucokinase, EC 2.7.1.1, 2.7.1.2
   ATP + beta-D-Glucose <-> ADP + H+ + beta-D-Glucose 6-phosphate  (cytosol)
   Genes: plw:D5F53_09795 or upv:EJN92_03410 or vil:CFK37_10350 or bce:BC0441 or pnr:AT302_01195 or cdc:CD196_2305 or mfla:GO485_10425 or myl:C3E77_01360 or masw:AM586_23275 or aqt:FN924_15425

6. Glucose-6-Phosphate Isomerase, EC 5.1.3.15, 5.3.1.9
   D-glucose-6-phosphate <-> beta-D-Glucose 6-phosphate  (cytosol)
   Genes: cdf:CD630_32850

7. Glucose-6-Phosphate Isomerase, EC 5.3.1.9
   beta-D-Glucose 6-phosphate <-> D-fructose-6-phosphate  (cytosol)
   Genes: cdf:CD630_32850

8. Protein-N(pai)-phosphohistidine:sugar N(pai)-phosphotransferase, EC 2.7.1.69
   Ursin + Protein N-pros-phosphohistidine <-> Arbutin-6P + Protein histidine  (cytosol)
   Genes: cdc:CD196_2815 or cdc:CD196_2357 or cdc:CD196_2894 or sod:Sant_P0089 or cdc:CD196_2845

9. ATP:alpha-D-glucose 6-phosphotransferase, EC 2.7.1.1, 2.7.1.2
   ATP + ALPHA-D-GLUCOSE <-> ADP + H+ + 6-O-phosphonato-alpha-D-glucopyranose  (cytosol)
   Genes: plw:D5F53_09795 or upv:EJN92_03410 or vil:CFK37_10350 or bce:BC0441 or pnr:AT302_01195 or cdc:CD196_2305 or mfla:GO485_10425 or myl:C3E77_01360 or masw:AM586_23275 or aqt:FN924_15425

10. RXN-6182, EC 5.3.1.9
   6-O-phosphonato-alpha-D-glucopyranose <-> 6-O-phosphonato-beta-D-fructofuranose  (cytosol)
   Genes: cdf:CD630_32850

11. 6-phosphofructokinase, EC 2.7.1.11
   ATP + 6-O-phosphonato-beta-D-fructofuranose <-> 1,6-di-O-phosphonato-beta-D-fructofuranose + ADP + H+  (cytosol)
   Genes: pdc:CDIF630_03359 or cdf:CD630_33950 or cdf:CD630_31100

12. 1,6-Diphosphofructose aldolase, EC 4.1.2.13
   1,6-di-O-phosphonato-beta-D-fructofuranose <-> Glycerone-phosphate + Glyceraldehyde3-phosphate  (cytosol)
   Genes: cdc:CD196_0388 or cdc:CD196_2932

13. Triosephosphate Isomerase, EC 5.3.1.1
   Glyceraldehyde3-phosphate <-> Glycerone-phosphate  (cytosol)
   Genes: cdc:CD196_2982

14. 3-phosphoglyceraldehyde dehydrogenase, EC 1.2.1.12, 1.2.1.59
   NAD + Phosphate + Glyceraldehyde3-phosphate <-> 1,3-Bisphospho-D-glycerate + NADH + H+  (cytosol)
   Genes: cdc:CD196_1687 or cdf:CD630_31740

15. 3-PGK, EC 2.7.2.3
   3-Phosphoglycerate + ATP <-> ADP + 1,3-Bisphospho-D-glycerate  (cytosol)
   Genes: dsd:GD606_04755 or cdc:CD196_2983

16. D-glyceraldehyde 3-phosphate:NADP+ oxidoreductase, EC 1.2.1.9
   H2O + NADP + Glyceraldehyde3-phosphate <-> NADPH + 2 H+ + 3-Phosphoglycerate  (cytosol)
   Genes: cdc:CD196_0524

17. D-fructose 1,6-diphosphatase, EC 3.1.3.11
   H2O + 1,6-di-O-phosphonato-beta-D-fructofuranose <-> Phosphate + 6-O-phosphonato-beta-D-fructofuranose  (cytosol)
   Genes: cdc:CD196_1051

18. ALCOHOL-DEHYDROG-RXN, EC 1.1.1.1, 1.1.1.71
   Ethanol + NAD <-> Acetaldehyde + NADH + H+  (cytosol)
   Genes: pfu:PF0075 or cdc:CD196_0353 or pdc:CDIF630_03291 or toc:Toce_0214 or cdc:CD196_2753

19. Aldehyde Dehydrogenase, Putative (Aldh), EC 1.2.1.3, 1.2.1.5
   H2O + NAD + Acetaldehyde <-> NADH + Acetate + 2 H+  (cytosol)
   Genes: cdc:CD196_2070

20. Acetate--Coa Ligase (Adp-Forming), EC 6.2.1.13
   ATP + Acetate + CoA <-> ADP + Phosphate + Acetyl-CoA  (cytosol)
   Genes: tgg:A3K92_07265

21. pyruvate synthase, EC 1.2.7.-, 1.2.7.1
   CoA + Pyruvate + 2 Oxidizedferredoxin <-> CO2 + Acetyl-CoA + H+ + 2 Reducedferredoxin  (cytosol)
   Genes: cdf:CD630_21980 or pdc:CDIF630_02671 or pfu:PF1771 or cdf:CD630_01160 or cdf:CD630_26820 or pdc:CDIF630_02431 or pdc:CDIF630_02670 or cdf:CD630_01170

22. DIHYDLIPACETRANS-RXN, EC 2.3.1.12
   Dihydrolipoamide + Acetyl-CoA <-> S-Acetyldihydrolipoamide + CoA  (cytosol)
   Genes: cdc:CD196_0039

23. Itp:Oxaloacetate Carboxy-Lyase (Adding Itp; Phosphoenolpyruvate-Forming), EC 4.1.1.32
   Oxaloacetate + ITP -> CO2 + Phosphoenolpyruvate + IDP  (cytosol)
   Genes: tbm:BK010_04020

24. Gtp:Oxaloacetate Carboxy-Lyase (Adding Gtp;Phosphoenolpyruvate-Forming), EC 4.1.1.32
   Oxaloacetate + GTP <-> CO2 + GDP + Phosphoenolpyruvate  (cytosol)
   Genes: tbm:BK010_04020

25. 14-3-2-protein, EC 4.2.1.11
   2-Phospho-D-glycerate <-> H2O + Phosphoenolpyruvate  (cytosol)
   Genes: cdc:CD196_2979

26. Phosphoglucomutase, EC 5.4.2.2, 5.4.2.5
   Glucose-1-phosphate <-> D-glucose-6-phosphate  (cytosol)
   Genes: salx:SALLE_v1c03860 or cdc:CD196_2621 or cdc:CD196_1499

27. Enzyme N6-(Dihydrolipoyl)Lysine:Nad+ Oxidoreductase; Dihydrolipoyl Dehydrogenase, EC 1.8.1.4
   Dihydrolipoamide-E + NAD <-> Enzyme N6-(lipoyl)lysine + NADH + H+  (cytosol)
   Genes: cdc:CD196_0669 or cdc:CD196_0040

28. Aldose 1-epimerase, EC 5.1.3.3
   D-Glucose <-> beta-D-Glucose  (cytosol)
   Genes: synp:Syn7502_02178

Genes: tgg:A3K92_07265, cdf:CD630_26670, cdc:CD196_2815, cdc:CD196_2357, cdf:CD630_25100, vta:B1055, cdc:CD196_2894, cdc:CD196_2845, cdc:CD196_1199, cdf:CD630_30300, pfu:PF0075, cdc:CD196_0353, pdc:CDIF630_03291, toc:Toce_0214, cdc:CD196_2753, cdc:CD196_0767, cdc:CD196_2871, cdc:CD196_2887, cdc:CD196_2927, cdc:CD196_2921, cdc:CD196_2907, cdc:CD196_0374, cdc:CD196_2731, sod:Sant_P0089, plw:D5F53_09795, upv:EJN92_03410, vil:CFK37_10350, bce:BC0441, pnr:AT302_01195, cdc:CD196_2305, mfla:GO485_10425, myl:C3E77_01360, masw:AM586_23275, aqt:FN924_15425, cdc:CD196_2982, cdc:CD196_1687, cdf:CD630_31740, cdf:CD630_21980, pdc:CDIF630_02671, pfu:PF1771, cdf:CD630_01160, cdf:CD630_26820, pdc:CDIF630_02431, pdc:CDIF630_02670, cdf:CD630_01170, pdc:CDIF630_03359, cdf:CD630_33950, cdf:CD630_31100, dsd:GD606_04755, cdc:CD196_2983, cdc:CD196_0388, cdc:CD196_2932, tbm:BK010_04020, salx:SALLE_v1c03860, cdc:CD196_2621, cdc:CD196_1499, cdc:CD196_2979, cdc:CD196_0039, cdc:CD196_0669, cdc:CD196_0040, synp:Syn7502_02178, cdf:CD630_32850, cdc:CD196_2070, cdc:CD196_1051, cdc:CD196_0524

Subsystem: Glycolysis / Gluconeogenesis